Alanine, aspartate and glutamate metabolism in Streptomyces griseus subsp. griseus NBRC 13350
Subsystem of KBase model GCF_000010605.1, a genome-scale metabolic model of Streptomyces griseus subsp. griseus NBRC 13350. It holds 16 reactions and 27 genes.
The model file names no subsystems; reactions are grouped by the subsystem or pathway that their identifiers have in BiGG, VMH, KEGG or MetaCyc, so a group may be only a fragment of its pathway.

- H2O + O2 + L-Aspartate -> NH3 + H2O2 + Oxaloacetate in the cytosol. L-Aspartic acid:oxygen oxidoreductase (deaminating) (EC 1.4.3.16, 1.4.3.2), encoded by SGR_RS20400.
- 2-Oxoglutarate + L-Aspartate <-> L-Glutamate + Oxaloacetate in the cytosol. L-Aspartate:2-oxoglutarate aminotransferase (EC 2.6.1.1), encoded by SGR_RS29635 and SGR_RS30545 and SGR_RS14220.
- L-Glutamine + D-fructose-6-phosphate <-> L-Glutamate + D-Glucosamine phosphate in the cytosol. L-glutamine:D-fructose-6-phosphate isomerase (deaminating) (EC 2.6.1.16), encoded by SGR_RS23620 and SGR_RS13780.
- 2 H2O + NAD + 1-Pyrroline-5-carboxylate <-> NADH + L-Glutamate + H+ in the cytosol. (S)-1-pyrroline-5-carboxylate:NAD+ oxidoreductase (EC 1.5.1.12), encoded by SGR_RS09775.
- H2O + NAD + L-Glutamate <-> NADH + NH3 + 2-Oxoglutarate + H+ in the cytosol. L-Glutamate:NAD+ oxidoreductase (deaminating) (EC 1.4.1.2, 1.4.1.3, 1.4.1.4), encoded by SGR_RS22555.
- 2-Oxoglutarate + GABA <-> L-Glutamate + 4-Oxobutanoate in the cytosol. 4-Aminobutanoate:2-oxoglutarate aminotransferase (EC 2.6.1.19), encoded by SGR_RS08970.
- ATP + NH3 + L-Glutamate -> ADP + Phosphate + L-Glutamine + H+ in the cytosol. L-Glutamate:ammonia ligase (ADP-forming) (EC 6.3.1.2), encoded by (SGR_RS26505 and SGR_RS26255) or SGR_RS26445.
- H2O + ATP + L-Aspartate + L-Glutamine -> PPi + AMP + L-Glutamate + 2 H+ + L-Asparagine in the cytosol. L-aspartate:L-glutamine amido-ligase (AMP-forming) (EC 6.3.5.4), encoded by SGR_RS33880.
- H2O + NADP + L-Glutamate <-> NADPH + NH3 + 2-Oxoglutarate + H+ in the cytosol. L-Glutamate:NADP+ oxidoreductase (deaminating) (EC 1.4.1.3, 1.4.1.4), encoded by SGR_RS12840.
- NADP + 2 L-Glutamate <-> NADPH + 2-Oxoglutarate + L-Glutamine + H+ in the cytosol. L-Glutamate:NADP+ oxidoreductase (transaminating) (EC 1.4.1.13), encoded by SGR_RS27345 and SGR_RS27350.
- H2O + L-Glutamine -> NH3 + L-Glutamate in the cytosol. L-Glutamine amidohydrolase (EC 3.5.1.2, 3.5.1.38, 6.3.5.4), encoded by (SGR_RS33800 and SGR_RS25115 and SGR_RS03260) or SGR_RS26225.
- L-Glutamate + H+ -> CO2 + GABA in the cytosol. L-glutamate 1-carboxy-lyase (4-aminobutanoate-forming) (EC 4.1.1.15), encoded by SGR_RS20235.
- H2O + NAD + 4-Oxobutanoate -> NADH + Succinate + 2 H+ in the cytosol. Succinate-semialdehyde:NAD+ oxidoreductase (EC 1.2.1.16, 1.2.1.24), encoded by SGR_RS33770.
- H2O + NAD + L-Alanine <-> NADH + NH3 + Pyruvate + H+ in the cytosol. L-Alanine:NAD+ oxidoreductase (deaminating) (EC 1.4.1.1), encoded by SGR_RS28555.
- ATP + L-Aspartate + Citrulline <-> PPi + AMP + 2 H+ + L-Argininosuccinate in the cytosol. L-Citrulline:L-aspartate ligase (AMP-forming) (EC 6.3.4.5), encoded by SGR_RS18160 and SGR_RS29770.
- L-Argininosuccinate <-> L-Arginine + Fumarate in the cytosol. 2-(Nomega-L-arginino)succinate arginine-lyase (fumarate-forming) (EC 4.3.2.1), encoded by SGR_RS31140 and SGR_RS29775.